Lysine metabolism in Prevotella shahii JCM 12083
Subsystem of AGORA 1.03 Prevotella shahii JCM 12083, a genome-scale metabolic model of Prevotella shahii JCM 12083. It holds 6 reactions and 2 genes.

- LL-2,6-Diaminoheptanedioate + 2-Oxoglutarate <-> L-glutamate(1-) + Water + proton + 2,3,4,5-Tetrahydrodipicolinate in the cytosol. L,L-diaminopimelate aminotransferase, no gene assigned.
- 2,3-Dihydrodipicolinate + proton + Nicotinamide adenine dinucleotide phosphate - reduced <-> Nicotinamide adenine dinucleotide phosphate + 2,3,4,5-Tetrahydrodipicolinate in the cytosol. Dihydrodipicolinate reductase (NADPH), reversible, no gene assigned.
- N2-Acetyl-L-aminoadipyl-delta-phosphate + Nicotinamide adenine dinucleotide phosphate - reduced -> N2-Acetyl-L-aminoadipate semialdehyde + Nicotinamide adenine dinucleotide phosphate + hydrogenphosphate in the cytosol. Lysine biosynthesis AAA pathway 2/AcetylCoA to Lysine, encoded by g.242275.CDS.512.
- LL-2,6-Diaminoheptanedioate <-> meso-2,6-Diaminoheptanedioate in the cytosol. diaminopimelate epimerase (EC 5.1.1.7), no gene assigned.
- meso-2,6-Diaminoheptanedioate + proton -> carbon dioxide + L-lysinium(1+) in the cytosol. diaminopimelate decarboxylase (EC 4.1.1.20), encoded by g.242275.CDS.2471.
- L-2-Amino-6-oxopimelate -> Water + proton + 2,3,4,5-Tetrahydrodipicolinate in the cytosol. L-2-Amino-6-oxopimelate conversion to 2,3,4,5-Tetrahydrodipicolinate (spontaneous), encoded by unknown gene.

Genes: g.242275.CDS.512, g.242275.CDS.2471